Phospholipid Biosynthesis CL(10:0/18:1(9Z)/10:0/18:1(9Z)) (SMP0561079)

Organism: Silanimonas lenta DSM 16282
Category: Metabolite Pathway / Metabolic
Propagated by homology from SMP0001771

Summary
Phospholipids are membrane components in E. coli. The major phospholipids of E. coli are phosphatidylethanolamine, phosphatidylglycerol, and cardiolipin. All phospholipids contain sn-glycerol-3-phosphate esterified with fatty acids at the sn-1 and sn-2 positions. The reaction starts from a glycerone phosphate (dihydroxyacetone phosphate) produced in glycolysis. The glycerone phosphate is transformed into an sn-glycerol 3-phosphate (glycerol 3 phosphate) by NADPH-driven glycerol-3-phosphate dehydrogenase. sn-Glycerol 3-phosphate is transformed to a 1-acyl-sn-glycerol 3-phosphate (lysophosphatidic acid). This can be achieved by an sn-glycerol-3-phosphate acyltransferase that interacts either with a long-chain acyl-CoA or with an acyl-[acp]. The 1-acyl-sn-glycerol 3-phosphate is transformed into a 1,2-diacyl-sn-glycerol 3-phosphate (phosphatidic acid) through a 1-acylglycerol-3-phosphate O-acyltransferase. This compound is then converted into a CPD-diacylglycerol through a CTP phosphatidate cytididyltransferase. CPD-diacylglycerol can be transformed either into an L-1-phosphatidylserine or an L-1-phosphatidylglycerol-phosphate through a phosphatidylserine synthase or a phosphatidylglycerophosphate synthase, respectively. The L-1-phosphatidylserine transforms into L-1-phosphatidylethanolamine through a phosphatidylserine decarboxylase. On the other hand, L-1-phosphatidylglycerol-phosphate gets transformed into an L-1-phosphatidyl-glycerol through a phosphatidylglycerophosphatase. These 2 products combine to produce a cardiolipin and an ethanolamine. The L-1 phosphatidyl-glycerol can also interact with cardiolipin synthase resulting in a glycerol and a cardiolipin.